One subsystem of AGORA 1.03 Actinomyces oris K20, a genome-scale metabolic model of Actinomyces oris K20: 13 reactions and 10 genes.

reaction | equation | compartment | EC | gene rule | PMID
1,4-beta-D-Glucan glucohydrolase | cellobiose + H2O → 2 D-glucose | cytosol | 3.2.1.21, 3.2.1.74 | g.27961.CDS.1454 | -
beta-glucosidase (methyl-alpha-D-glucoside) | H2O + alpha-Methyl-D-glucoside ⇌ D-glucose + methanol | cytosol | - | g.27961.CDS.1454 | -
beta-glucosidase | H2O + beta-Methylglucoside ⇌ D-glucose + methanol | cytosol | - | g.27961.CDS.1454 | -
1,4-beta-D-Glucan glucohydrolase, reversible | cellobiose + H2O ⇌ 2 beta D-glucose | cytosol | - | g.27961.CDS.1454 | -
beta-fructofuranosidase | H2O + Sucrose 6-phosphate → D-Fructose + D-Glucose 6-phosphate | cytosol | 3.2.1.26 | g.27961.CDS.1533 or g.27961.CDS.1748 | -
glycogen phosphorylase | Glycogen + phosphate → D-Glucose 1-phosphate | cytosol | - | g.27961.CDS.953 | -
3 phospho D glyceroyl phosphate alpha D glucose 1 phosphate 6 phosphotransferase | 3-Phospho-D-glyceroyl phosphate + D-Glucose 1-phosphate ⇌ 3-Phospho-D-glycerate + Alpha-D-Glucose 1,6-bisphosphate | cytosol | - | g.27961.CDS.1235 | -
maltose trehalose isomerase | Trehalose ⇌ Maltose | cytosol | 5.4.99.16 | g.27961.CDS.478 | -
Amylomaltase (maltotriose) | Maltose + maltotriose → D-glucose + Maltotetraose | cytosol | 2.4.1.25 | g.27961.CDS.165 | -
Amylomaltase (maltotetraose) | Maltose + Maltotetraose → D-glucose + maltopentaose | cytosol | 2.4.1.25 | g.27961.CDS.165 | -
Amylomaltase (maltopentaose) | Maltose + maltopentaose → D-glucose + Maltohexaose | cytosol | 2.4.1.25 | g.27961.CDS.165 | -
Amylomaltase (maltohexaose) | Maltose + Maltohexaose → D-glucose + maltoheptaose | cytosol | 2.4.1.25 | g.27961.CDS.165 | -
Alpha-Glucosidase | H2O + Maltose → 2 D-glucose | cytosol | 3.2.1.20 | (g.27961.CDS.2049 or g.27961.CDS.159) or g.27961.CDS.283 | -

Subsystem: Starch and sucrose metabolism